One subsystem of 55148.0 (lanl/friendlyNets), a genome-scale metabolic model of Deinococcus proteolyticus: 95 reactions and 84 genes.
The model file names no subsystems; reactions are grouped by the subsystem or pathway that their identifiers have in BiGG, VMH, KEGG or MetaCyc, so a group may be only a fragment of its pathway.

1. Transport of dicarboxylates, extracellular, EC 2.A.56.-.-
   H+ [extracellular space] + Fumarate [extracellular space] ⇌ Fumarate [cytosol] + H+ [cytosol]
   Genes: ADY27138.1

2. Transport of succinate, extracellular, EC 2.A.56.-.-
   Succinate [extracellular space] + H+ [extracellular space] ⇌ Succinate [cytosol] + H+ [cytosol]
   Genes: ADY27138.1

3. L-methionine R-oxide transport via ABC system
   L-methionine R-oxide [extracellular space] + H2O [cytosol] + ATP [cytosol] → L-methionine R-oxide [cytosol] + ADP [cytosol] + Phosphate [cytosol] + H+ [cytosol]
   Genes: ADY27156.1 and (ADY27158.1 or ADY27157.1)

4. Lead (Pb+2) ABC transporter
   Pb [cytosol] + H2O [cytosol] + ATP [cytosol] → Pb [extracellular space] + ADP [cytosol] + Phosphate [cytosol] + H+ [cytosol]
   Genes: ADY26431.1 or ADY27179.1 or ADY27541.1 or ADY27290.1 or ADY27796.1 or ADY27399.1 or ADY27180.1

5. arsenobetaine transport in via proton symport
   ARSENOBETAINE [extracellular space] + H+ [extracellular space] ⇌ ARSENOBETAINE [cytosol] + H+ [cytosol]
   Genes: ADY27661.1

6. phosphate ABC transporter permease protein
   PPi [cytosol] + H+ [cytosol] → PPi [extracellular space] + H+ [extracellular space]
   Genes: ADY26377.1

7. salicin transport via PEP:Pyr PTS
   Salicin [extracellular space] + Phosphoenolpyruvate [cytosol] ⇌ Salicin-6P [cytosol] + Pyruvate [cytosol]
   Genes: ADY27348.1 or ADY27226.1

8. D-glucosamine transport via PEP:Pyr PTS
   GLUM [extracellular space] + Phosphoenolpyruvate [cytosol] ⇌ D-Glucosamine phosphate [cytosol] + Pyruvate [cytosol]
   Genes: ADY27348.1 or ADY27226.1

9. D-fructose transport via PEP:Pyr PTS
   D-Fructose [extracellular space] + Phosphoenolpyruvate [cytosol] ⇌ D-fructose-1-phosphate [cytosol] + Pyruvate [cytosol]
   Genes: ADY27350.1 or ADY27348.1 or ADY27348.1 or ADY27226.1 or ADY27350.1

10. mannitol transport via PEP:Pyr PTS
   D-Mannitol [extracellular space] + Phosphoenolpyruvate [cytosol] ⇌ D-mannitol-1-phosphate [cytosol] + Pyruvate [cytosol]
   Genes: ADY26914.1 or ADY27348.1 or ADY27226.1 or ADY26914.1 or ADY26914.1

11. maltose transport via PEP:Pyr PTS
   Maltose [extracellular space] + Phosphoenolpyruvate [cytosol] ⇌ maltose-6-phosphate [cytosol] + Pyruvate [cytosol]
   Genes: ADY27348.1 or ADY27226.1

12. sucrose transport via PEP:Pyr PTS
   Sucrose [extracellular space] + Phosphoenolpyruvate [cytosol] ⇌ 6-Phosphosucrose [cytosol] + Pyruvate [cytosol]
   Genes: ADY27348.1 or ADY27226.1 or ADY26100.1 or ADY26100.1

13. Galactitol transport via PEP:Pyr PTS
   Dulcose [extracellular space] + Phosphoenolpyruvate [cytosol] ⇌ Galactitol 1-phosphate [cytosol] + Pyruvate [cytosol]
   Genes: ADY27348.1 or ADY27226.1

14. N-Acetyl-D-glucosamine transport via PEP:Pyr PTS
   N-Acetyl-D-glucosamine [extracellular space] + Phosphoenolpyruvate [cytosol] ⇌ Pyruvate [cytosol] + N-Acetyl-D-glucosamine 6-phosphate [cytosol]
   Genes: ADY27348.1 or ADY27226.1

15. arbutin transport via PEP:Pyr PTS
   Ursin [extracellular space] + Phosphoenolpyruvate [cytosol] ⇌ Arbutin-6P [cytosol] + Pyruvate [cytosol]
   Genes: ADY27348.1 or ADY27226.1

16. D-sorbitol transport via PEP:Pyr PTS (periplasm)
   Sorbitol [extracellular space] + Phosphoenolpyruvate [cytosol] ⇌ Sorbitol 6-phosphate [cytosol] + Pyruvate [cytosol]
   Genes: ADY27348.1 or ADY27226.1

17. D-mannose transport via PEP:Pyr PTS
   D-Mannose [extracellular space] + Phosphoenolpyruvate [cytosol] ⇌ D-mannose-6-phosphate [cytosol] + Pyruvate [cytosol]
   Genes: ADY27348.1 or ADY27226.1

18. D-glucose transport via PEP:Pyr PTS
   D-Glucose [extracellular space] + Phosphoenolpyruvate [cytosol] ⇌ Pyruvate [cytosol] + D-glucose-6-phosphate [cytosol]
   Genes: ADY27348.1 or ADY27348.1 or ADY27226.1

19. trehalose transport via PEP:Pyr PTS
   TRHL [extracellular space] + Phosphoenolpyruvate [cytosol] ⇌ Pyruvate [cytosol] + Trehalose 6-phosphate [cytosol]
   Genes: ADY27348.1 or ADY27226.1 or ADY25607.1 or ADY25607.1

20. Cadmium-translocating P-type ATPase, EC 3.6.3.3, 3.6.3.46, 3.A.3.-.-
   Cd2+ [cytosol] + H2O [cytosol] + ATP [cytosol] → Cd2+ [extracellular space] + ADP [cytosol] + Phosphate [cytosol] + H+ [cytosol]
   Genes: ADY26431.1 or ADY27179.1 or ADY27541.1 or ADY27290.1 or ADY27796.1 or ADY27399.1 or ADY27180.1

21. cadminum transport out via antiport
   H+ [extracellular space] + K+ [extracellular space] + Cd2+ [cytosol] ⇌ H+ [cytosol] + K+ [cytosol] + Cd2+ [extracellular space]
   Genes: ADY26747.1 or ADY27544.1

22. Cob(1)alamin transport via ABC system (periplasm), EC 3.6.3.33
   Cbl [extracellular space] + H2O [cytosol] + ATP [cytosol] → Cbl [cytosol] + ADP [cytosol] + Phosphate [cytosol] + H+ [cytosol]
   Genes: ADY27001.1 or ADY27719.1

23. Na+/glutamate symport
   L-Glutamate [extracellular space] + Na+ [extracellular space] ⇌ Na+ [cytosol] + L-Glutamate [cytosol]
   Genes: ADY26171.1

24. GLUt2
   L-Glutamate [extracellular space] + H+ [extracellular space] ⇌ L-Glutamate [cytosol] + H+ [cytosol]
   Genes: ADY26171.1

25. oligopeptide-transporting ATPase, EC 3.6.3.23, 3.A.1.5.-
   Cys-Gly [extracellular space] + H2O [cytosol] + ATP [cytosol] → Cys-Gly [cytosol] + ADP [cytosol] + Phosphate [cytosol] + H+ [cytosol]
   Genes: ADY26449.1 or ADY27231.1 or ADY26450.1

26. transport of (r)-3-hydroxybutanoate [extraorganism-cytosol](passive)
   (R)-3-Hydroxybutanoate [extracellular space] ⇌ (R)-3-Hydroxybutanoate [cytosol]
   Genes: ADY27316.1

27. arginine/ornithine antiporter (periplasm)
   L-Arginine [extracellular space] + Ornithine [cytosol] ⇌ Ornithine [extracellular space] + L-Arginine [cytosol]
   Genes: ADY27326.1

28. nickel transport via ABC system, EC 3.6.3.24, 7.2.2.i
   Ni2+ [extracellular space] + H2O [cytosol] + ATP [cytosol] → Ni2+ [cytosol] + ADP [cytosol] + Phosphate [cytosol] + H+ [cytosol]
   Genes: ADY26567.1

29. phosphate-transporting ATPase, EC 3.6.3.27, 3.A.1.7.-, 7.3.2.1
   Phosphate [extracellular space] + H2O [cytosol] + ATP [cytosol] → ADP [cytosol] + 2 Phosphate [cytosol] + H+ [cytosol]
   Genes: ADY26818.1 or ADY25246.1 or ADY26821.1 or ADY26816.1 or ADY26212.1 or ADY26817.1

30. nonpolar-amino-acid-transporting ATPase, EC 3.6.3.22
   L-Methionine [extracellular space] + H2O [cytosol] + ATP [cytosol] → L-Methionine [cytosol] + ADP [cytosol] + Phosphate [cytosol] + H+ [cytosol]
   Genes: (ADY27156.1 and (ADY27158.1 or ADY27157.1)) or ADY27155.1

31. cytochrome oxidase bo3 (ubiquinol-8: 2.5 protons)
   0.5 O2 [cytosol] + 2.5 H+ [cytosol] + Ubiquinol-8 [cytosol] → H2O [cytosol] + 2.5 H+ [extracellular space] + Ubiquinone-8 [cytosol]
   Genes: ADY26153.1 or (ADY25333.1 and ADY25334.1)

32. D-methionine transport via ABC system, EC 7.4.2.j
   D-Methionine [extracellular space] + H2O [cytosol] + ATP [cytosol] → D-Methionine [cytosol] + ADP [cytosol] + Phosphate [cytosol] + H+ [cytosol]
   Genes: ADY27156.1 and (ADY27158.1 or ADY27157.1)

33. Aspartate-H+ symport
   L-Aspartate [extracellular space] + H+ [extracellular space] ⇌ L-Aspartate [cytosol] + H+ [cytosol]
   Genes: ADY26171.1

34. L-alanine transport in via proton symport
   L-Alanine [extracellular space] + H+ [extracellular space] ⇌ L-Alanine [cytosol] + H+ [cytosol]
   Genes: ADY27005.1

35. Alanine-Sodium symporter
   L-Alanine [extracellular space] + Na+ [extracellular space] ⇌ L-Alanine [cytosol] + Na+ [cytosol]
   Genes: ADY27005.1

36. Gly-Cys ABC transporters, EC 3.A.1.5.-
   Gly-Cys [extracellular space] + H2O [cytosol] + ATP [cytosol] → ADP [cytosol] + Phosphate [cytosol] + H+ [cytosol] + Gly-Cys [cytosol]
   Genes: ADY26482.1 or ADY26481.1

37. Heme transport via ABC system
   Heme [extracellular space] + H2O [cytosol] + ATP [cytosol] → ADP [cytosol] + Phosphate [cytosol] + Heme [cytosol] + H+ [cytosol]
   Genes: ADY26139.1 or ADY26052.1 or ADY26140.1

38. D-alanine transport via proton symport, EC 2.A.3.1.-
   D-Alanine [extracellular space] + H+ [extracellular space] ⇌ H+ [cytosol] + D-Alanine [cytosol]
   Genes: ADY27005.1

39. glycine transport in via sodium symport (periplasm)
   Glycine [extracellular space] + Na+ [extracellular space] ⇌ Glycine [cytosol] + Na+ [cytosol]
   Genes: ADY25227.1

40. iron (II) transport via diffusion (extracellular to periplasm)
   Fe2+ [cytosol] ⇌ Fe2+ [extracellular space]
   Genes: ADY27245.1

41. monosaccharide-transporting ATPase, EC 3.6.3.17
   Thyminose [extracellular space] + H2O [cytosol] + ATP [cytosol] → Thyminose [cytosol] + ADP [cytosol] + Phosphate [cytosol] + H+ [cytosol]
   Genes: ADY26614.1

42. acetoacetate transport via proton symport
   Acetoacetate [extracellular space] + H+ [extracellular space] ⇌ Acetoacetate [cytosol] + H+ [cytosol]
   Genes: ADY27338.1

43. Butyrate transport via proton symport, reversible
   Butyrate [extracellular space] + H+ [extracellular space] ⇌ Butyrate [cytosol] + H+ [cytosol]
   Genes: ADY27338.1

44. L-lactate reversible transport via proton symport
   L-Lactate [extracellular space] + H+ [extracellular space] ⇌ H+ [cytosol] + L-Lactate [cytosol]
   Genes: ADY27372.1 or ADY26878.1

45. Glycine betaine transport via ABC system, EC 3.A.1.12.-
   BET [extracellular space] + H2O [cytosol] + ATP [cytosol] → BET [cytosol] + ADP [cytosol] + Phosphate [cytosol] + H+ [cytosol]
   Genes: ADY27114.1 or ADY27117.1 or ADY27115.1 or ADY27116.1

46. Glycine betaine transport via proton symport, reversible, EC 2.A.1.6.-
   H+ [extracellular space] + BET [extracellular space] ⇌ H+ [cytosol] + BET [cytosol]
   Genes: ADY27661.1

47. Inorganic phosphate transporter, EC 2.A.20.-.-
   Phosphate [cytosol] + H+ [cytosol] → Phosphate [extracellular space] + H+ [extracellular space]
   Genes: ADY26377.1

48. Proton sodium antiport
   H+ [cytosol] + Na+ [extracellular space] ⇌ H+ [extracellular space] + Na+ [cytosol]
   Genes: ADY25495.1 or ADY26980.1 or (ADY25454.1 and (ADY26704.1 or ADY27364.1)) or ADY26704.1 or ADY27364.1

49. manganese transport in via proton symport, EC 2.A.55.-.-
   Mn2+ [extracellular space] + H+ [extracellular space] → Mn2+ [cytosol] + H+ [cytosol]
   Genes: ADY27669.1

50. cobalt (Co+2) transport via diffusion (extracellular to periplasm)
   Co2+ [cytosol] ⇌ Co2+ [extracellular space]
   Genes: ADY26862.1 or ADY27121.1

51. L-methionine S-oxide transport via ABC system
   L-Methionine S-oxide [extracellular space] + H2O [cytosol] + ATP [cytosol] → ADP [cytosol] + Phosphate [cytosol] + H+ [cytosol] + L-Methionine S-oxide [cytosol]
   Genes: ADY27156.1 and (ADY27158.1 or ADY27157.1)

52. Mercury (Hg+2) ABC transporter (periplasm)
   Hg2+ [cytosol] + H2O [cytosol] + ATP [cytosol] → Hg2+ [extracellular space] + ADP [cytosol] + Phosphate [cytosol] + H+ [cytosol]
   Genes: ADY26431.1 or ADY27179.1 or ADY27541.1 or ADY27290.1 or ADY27796.1 or ADY27399.1 or ADY27180.1

53. D-malate transport in via proton symport
   D-Malate [extracellular space] + H+ [extracellular space] ⇌ D-Malate [cytosol] + H+ [cytosol]
   Genes: ADY27138.1

54. Fe(III)dicitrate-ABC transport, EC 3.6.3.34, 7.2.2.r
   Fe(III)dicitrate [extracellular space] + H2O [cytosol] + ATP [cytosol] → Fe(III)dicitrate [cytosol] + ADP [cytosol] + Phosphate [cytosol] + H+ [cytosol]
   Genes: ADY27701.1

55. cytochrome oxidase bd (menaquinol-8: 2 protons) (periplasm)
   0.5 O2 [cytosol] + 2 H+ [cytosol] + Menaquinol 8 [cytosol] → H2O [cytosol] + 2 H+ [extracellular space] + Menaquinone 8 [cytosol]
   Genes: ADY25334.1 or ADY25333.1 or ADY26153.1

56. sulfate transport in via proton symport, EC 2.A.53.-.-
   Sulfate [extracellular space] + H+ [extracellular space] ⇌ Sulfate [cytosol] + H+ [cytosol]
   Genes: ADY25860.1

57. cytochrome-c oxidase (H+/e- = 2), EC 1.9.3.1
   0.5 O2 [cytosol] + 6 H+ [cytosol] + 2 Cytochrome c2+ [cytosol] → H2O [cytosol] + 4 H+ [extracellular space] + 2 Cytochrome c3+ [cytosol]
   Genes: ADY26901.1 and ADY26902.1 and ADY26901.1

58. TYRt6, EC 2.A.3.1.-
   L-Tyrosine [extracellular space] + H+ [extracellular space] ⇌ H+ [cytosol] + L-Tyrosine [cytosol]
   Genes: ADY27176.1 or ADY27404.1

59. Biotin ABC transporter
   BIOT [extracellular space] + H2O [cytosol] + ATP [cytosol] → ADP [cytosol] + Phosphate [cytosol] + H+ [cytosol] + BIOT [cytosol]
   Genes: ADY26394.1

60. Vitamin ABC transport
   Vitamin B12 [extracellular space] + H2O [cytosol] + ATP [cytosol] → Vitamin B12 [cytosol] + ADP [cytosol] + Phosphate [cytosol] + H+ [cytosol]
   Genes: ADY27001.1 or ADY27719.1

61. Uracil permease, EC 2.A.40.-.-
   Uracil [extracellular space] + H+ [extracellular space] ⇌ H+ [cytosol] + Uracil [cytosol]
   Genes: ADY25703.1 or ADY25703.1

62. Potassium uptake, EC 1.A.1.-.-
   K+ [extracellular space] ⇌ K+ [cytosol]
   Genes: ADY27666.1

63. thiamine transport via ABC system, EC 7.6.2.p
   Thiamin [extracellular space] + H2O [cytosol] + ATP [cytosol] → ADP [cytosol] + Phosphate [cytosol] + H+ [cytosol] + Thiamin [cytosol]
   Genes: ADY26272.1 and ADY26273.1 and ADY26271.1

64. Adenosylcobalamin transport via ABC system (periplasm), EC 3.6.3.33
   Calomide [extracellular space] + H2O [cytosol] + ATP [cytosol] → ADP [cytosol] + Phosphate [cytosol] + H+ [cytosol] + Calomide [cytosol]
   Genes: ADY27719.1 or ADY27001.1

65. D-alanyl-D-alanine (DalaDala) transport via ABC system (periplasm), EC 3.6.3.23
   Ala-Ala [extracellular space] + H2O [cytosol] + ATP [cytosol] → ADP [cytosol] + Phosphate [cytosol] + H+ [cytosol] + Ala-Ala [cytosol]
   Genes: ADY26449.1 or ADY27231.1 or ADY26450.1

66. H2Ot5
   H2O [cytosol] → H2O [extracellular space]

67. ATP phosphohydrolase (ferric-ion-transporting), EC 3.6.3.30, 7.2.2.e
   H2O [cytosol] + ATP [cytosol] + fe3 [extracellular space] → ADP [cytosol] + Phosphate [cytosol] + H+ [cytosol] + fe3 [cytosol]

68. O2 transport via diffusion
   O2 [extracellular space] ⇌ O2 [cytosol]

69. CO2 transporter via diffusion
   CO2 [extracellular space] ⇌ CO2 [cytosol]

70. CoA transporter
   CoA [extracellular space] → CoA [cytosol]

71. calcium transport in/out via proton antiporter, EC 2.A.19.-.-
   Ca2+ [extracellular space] + H+ [cytosol] → Ca2+ [cytosol] + H+ [extracellular space]

72. NMN permease (periplasm)
   Nicotinamide ribonucleotide [extracellular space] → Nicotinamide ribonucleotide [cytosol]

73. Transport of 7,8-diaminononanoate, extracellular
   7-8-Diaminononanoate [cytosol] + H+ [cytosol] → H+ [extracellular space] + 7-8-Diaminononanoate [extracellular space]

74. L-lysine transport in via proton symport (periplasm)
   L-Lysine [extracellular space] + H+ [extracellular space] → L-Lysine [cytosol] + H+ [cytosol]

75. NADP transporter
   NADP [extracellular space] → NADP [cytosol]

76. Transport of 8-amino-7-oxononanoate, extracellular
   H+ [extracellular space] + 8-Amino-7-oxononanoate [extracellular space] → H+ [cytosol] + 8-Amino-7-oxononanoate [cytosol]

77. M-diaminopimelic acid ABC transport (periplasm), EC 7.4.2.-
   H2O [cytosol] + ATP [cytosol] + meso-2,6-Diaminopimelate [extracellular space] → ADP [cytosol] + Phosphate [cytosol] + H+ [cytosol] + meso-2,6-Diaminopimelate [cytosol]

78. folate transport via proton simport
   H+ [extracellular space] + Folate [extracellular space] → H+ [cytosol] + Folate [cytosol]

79. 1,2 diacylglycerol transport via flipping (periplasm to cytoplasm, n-C18:0)
   1,2-Diacyl-sn-glycerol dioctadecanoyl [extracellular space] → 1,2-Diacyl-sn-glycerol dioctadecanoyl [cytosol]

80. ATP phosphohydrolase (disaccharide-importing), EC 3.6.3.18
   H2O [cytosol] + ATP [cytosol] + Sucrose [extracellular space] → ADP [cytosol] + Phosphate [cytosol] + H+ [cytosol] + Sucrose [cytosol]

81. Reduced glutathione via ABC system (periplasm), EC 7.4.2.i
   H2O [cytosol] + ATP [cytosol] + GSH [extracellular space] → ADP [cytosol] + Phosphate [cytosol] + GSH [cytosol] + H+ [cytosol]

82. TRANS-RXNBWI-115525
   H+ [cytosol] + fe3 [extracellular space] → H+ [extracellular space] + fe3 [cytosol]

83. Butyrate_exchange
   Butyrate [extracellular space] → Butyrate [cytosol]

84. Copper transport via ABC system
   Cu2+ [extracellular space] + H2O [cytosol] + ATP [cytosol] → Cu2+ [cytosol] + ADP [cytosol] + Phosphate [cytosol] + H+ [cytosol]
   Genes: ADY26431.1 or ADY27179.1 or ADY27541.1 or ADY27290.1 or ADY27796.1 or ADY27399.1 or ADY27180.1

85. Copper-transporting ATPase, EC 3.6.3.-, 3.6.3.4, 3.A.3.-.-
   H2O [cytosol] + ATP [cytosol] + Cu2+ [cytosol] → ADP [cytosol] + Phosphate [cytosol] + Cu2+ [extracellular space] + H+ [cytosol]
   Genes: ADY26431.1 or ADY27179.1 or ADY27541.1 or ADY27290.1 or ADY27796.1 or ADY27399.1 or ADY27180.1

86. zinc transport via ABC system, EC 3.A.1.15.-, 7.2.2.s
   Zn2+ [extracellular space] + H2O [cytosol] + ATP [cytosol] → Zn2+ [cytosol] + ADP [cytosol] + Phosphate [cytosol] + H+ [cytosol]
   Genes: ADY25291.1 or (ADY25289.1 and (ADY25290.1 or ADY27000.1))

87. ZN2t4
   K+ [extracellular space] + Zn2+ [cytosol] + H+ [extracellular space] ⇌ K+ [cytosol] + Zn2+ [extracellular space] + H+ [cytosol]
   Genes: ADY26747.1 or ADY27544.1

88. zinc (Zn+2) transport via diffusion (extracellular to periplasm)
   Zn2+ [cytosol] → Zn2+ [extracellular space]

89. chloride (Cl-1) transport via diffusion (extracellular to periplasm)
   Cl- [cytosol] ⇌ Cl- [extracellular space]
   Genes: ADY26489.1 or ADY26489.1

90. Chloride/proton antiport
   H+ [cytosol] + 2 Cl- [extracellular space] → H+ [extracellular space] + 2 Cl- [cytosol]

91. monosaccharide-transporting ATPase, EC 3.6.3.17
   D-Ribose [extracellular space] + H2O [cytosol] + ATP [cytosol] → ADP [cytosol] + Phosphate [cytosol] + H+ [cytosol] + D-Ribose [cytosol]
   Genes: ADY26616.1 or ADY26613.1 or ADY26615.1 or ADY26614.1

92. D-ribose transport out via ABC system, EC 3.A.1.2.-
   H2O [cytosol] + ATP [cytosol] + D-Ribose [cytosol] → ADP [cytosol] + Phosphate [cytosol] + H+ [cytosol] + D-Ribose [extracellular space]
   Genes: ADY26614.1

93. magnesium transport in/out via permease (no H+), EC 1.A.35.-.-
   Mg [cytosol] ⇌ Mg [extracellular space]
   Genes: ADY26862.1 or ADY27121.1

94. Mg2+-importing ATPase, EC 3.6.3.2, 7.2.2.m
   H2O [cytosol] + ATP [cytosol] + Mg [extracellular space] → ADP [cytosol] + Phosphate [cytosol] + H+ [cytosol] + Mg [cytosol]

95. magnesium (Mg+2) transport in/out via proton antiport (periplasm)
   2 H+ [cytosol] + Mg [extracellular space] → 2 H+ [extracellular space] + Mg [cytosol]

Subsystem: Transport